Nucleotide metabolism - Agrobacterium arsenijevicii
KEGG pathway aars01232
Organism: Agrobacterium arsenijevicii (Prokaryotes > Bacteria > Alphaproteobacteria > Agrobacterium)
Genes are placed on KEGG's reference pathway by orthology. The organism may not use every step.
Only part of this genome's gene assignments is listed here.
Class: Pathway map

## Adenine ribonucleotide biosynthesis, IMP => ADP,ATP (module M00049, complete in this genome)
1. IMP => N6-(1,2-Dicarboxyethyl)-AMP. Reaction R01135.
2. N6-(1,2-Dicarboxyethyl)-AMP => AMP. N6-(1,2-Dicarboxyethyl)-AMP <=> Fumarate + AMP (R01083, EC 4.3.2.2). Catalysed by adenylosuccinate lyase: purB (AB1J11_007665).
3. AMP <=> ADP. Reaction R00127 or R00333.
4. ADP <=> ATP. ATP + NDP <=> ADP + Nucleoside triphosphate (R00331, EC 2.7.4.6). Catalysed by nucleoside-diphosphate kinase: ndk (AB1J11_003780).

## Deoxyribonucleotide biosynthesis, ADP/GDP/CDP/UDP => dATP/dGTP/dCTP/dUTP (module M00053, partly present)
1. ADP => dADP. Reaction R02017.
2. dADP <=> dATP. ATP + dADP <=> ADP + dATP (R01137, EC 2.7.4.6). Catalysed by nucleoside-diphosphate kinase: ndk.
3. New starting compound: GDP => dGDP. Reaction R02019.
4. dGDP <=> dGTP. ATP + dGDP <=> ADP + dGTP (R01857, EC 2.7.4.6). Catalysed by nucleoside-diphosphate kinase: ndk.
5. New starting compound: CDP => dCDP. Reaction R02024.
6. dCDP <=> dCTP. ATP + dCDP <=> ADP + dCTP (R02326, EC 2.7.4.6). Catalysed by nucleoside-diphosphate kinase: ndk.
7. New starting compound: UDP <=> dUDP. Reaction R02018.
8. dUDP <=> dUTP. ATP + dUDP <=> ADP + dUTP (R02331, EC 2.7.4.6). Catalysed by nucleoside-diphosphate kinase: ndk.

## Pyrimidine deoxyribonucleotide biosynthesis, UDP => dTTP (module M00938, partly present)
1. UDP <=> dUDP. Reaction R02018.
2. dUDP <=> dUTP. Reaction R02331 (ndk), as in step 8 of module M00053.
3. dUTP => dUMP. dUTP + H2O <=> dUMP + Diphosphate (R02100, EC 3.6.1.23). Catalysed by dUTP diphosphatase: dut (AB1J11_014115).
4. dUMP => dTMP. Reaction R02101 or R06613.
5. dTMP => dTDP. ATP + dTMP <=> ADP + dTDP (R02094, EC 2.7.4.9). Catalysed by dTMP kinase: tmk (AB1J11_006045).
6. dTDP <=> dTTP. ATP + dTDP <=> ADP + dTTP (R02093, EC 2.7.4.6). Catalysed by nucleoside-diphosphate kinase: ndk.

## Pyrimidine ribonucleotide biosynthesis, UMP => UDP/UTP,CDP/CTP (module M00052, partly present)
1. UMP <=> UDP. ATP + UMP <=> ADP + UDP (R00158, EC 2.7.4.22). Catalysed by uridylate kinase: pyrH (AB1J11_004985).
2. UDP <=> UTP. ATP + UDP <=> ADP + UTP (R00156, EC 2.7.4.6). Catalysed by nucleoside-diphosphate kinase: ndk.
3. UTP => CTP. Reaction R00571 or R00573.
4. CTP <=> CDP. ATP + CDP <=> ADP + CTP (R00570, EC 2.7.4.6). Catalysed by nucleoside-diphosphate kinase: ndk.

## Guanine ribonucleotide degradation, GMP => Urate (module M00959, partly present)
1. GMP => Guanosine. GMP + H2O <=> Guanosine + Orthophosphate (R01227, EC 3.1.3.5). Catalysed by 5'/3'-nucleotidase: surE (AB1J11_006990).
2. Guanosine <=> Guanine. Reaction R02147.
3. Guanine => Xanthine. Guanine + H2O <=> Xanthine + Ammonia (R01676, EC 3.5.4.3). Catalysed by guanine deaminase: guaD (AB1J11_009880).
4. Xanthine => Urate. Reaction R02103 or R02107.

## Further reactions
  IMP => Inosine. IMP + H2O <=> Inosine + Orthophosphate (R01126, EC 3.1.3.5). Catalysed by 5'/3'-nucleotidase: surE.
  AMP => Adenosine. AMP + H2O <=> Adenosine + Orthophosphate (R00183, EC 3.1.3.5). Catalysed by 5'/3'-nucleotidase: surE.
  GDP <=> GTP. ATP + GDP <=> ADP + GTP (R00330, EC 2.7.4.6). Catalysed by nucleoside-diphosphate kinase: ndk.
  AMP => Adenine. AMP + H2O <=> Adenine + D-Ribose 5-phosphate (R00182, EC 3.2.2.4). Catalysed by AMP nucleosidase: amn (AB1J11_003225).
  Hypoxanthine => IMP. IMP + Diphosphate <=> Hypoxanthine + 5-Phospho-alpha-D-ribose 1-diphosphate (R01132, EC 2.4.2.8). Catalysed by hypoxanthine phosphoribosyltransferase: hpt (AB1J11_015545).
  dGMP => Deoxyguanosine. dGMP + H2O <=> Deoxyguanosine + Orthophosphate (R01968, EC 3.1.3.5). Catalysed by 5'/3'-nucleotidase: surE.
  Guanine => GMP. GMP + Diphosphate <=> Guanine + 5-Phospho-alpha-D-ribose 1-diphosphate (R01229, EC 2.4.2.22, 2.4.2.8). Catalysed by hypoxanthine phosphoribosyltransferase: hpt; xanthine phosphoribosyltransferase: gpt (AB1J11_007120).
  Uracil => UMP. UMP + Diphosphate <=> Uracil + 5-Phospho-alpha-D-ribose 1-diphosphate (R00966, EC 2.4.2.9). Catalysed by uracil phosphoribosyltransferase: upp (AB1J11_013235).
  UMP => Uridine. UMP + H2O <=> Uridine + Orthophosphate (R00963, EC 3.1.3.5). Catalysed by 5'/3'-nucleotidase: surE.
  CMP => Cytidine. CMP + H2O <=> Cytidine + Orthophosphate (R00511, EC 3.1.3.5). Catalysed by 5'/3'-nucleotidase: surE.
  CMP <=> CDP. ATP + CMP <=> ADP + CDP (R00512, EC 2.7.4.25). Catalysed by CMP/dCMP kinase: cmk (AB1J11_022805).
  dUMP => dUDP. ATP + dUMP <=> ADP + dUDP (R02098, EC 2.7.4.9). Catalysed by dTMP kinase: tmk.
  dUMP => Deoxyuridine. dUMP + H2O <=> Deoxyuridine + Orthophosphate (R02102, EC 3.1.3.5). Catalysed by 5'/3'-nucleotidase: surE.
  dCMP => Deoxycytidine. dCMP + H2O <=> Deoxycytidine + Orthophosphate (R01664, EC 3.1.3.5). Catalysed by 5'/3'-nucleotidase: surE.
  dCMP <=> dCDP. ATP + dCMP <=> ADP + dCDP (R01665, EC 2.7.4.25). Catalysed by CMP/dCMP kinase: cmk.
  dTMP => Thymidine. dTMP + H2O <=> Thymidine + Orthophosphate (R01569, EC 3.1.3.5). Catalysed by 5'/3'-nucleotidase: surE.
  Thymidine <=> Thymine. Thymidine + Orthophosphate <=> Thymine + 2-Deoxy-D-ribose 1-phosphate (R01570, EC 2.4.2.4). Catalysed by thymidine phosphorylase: deoA (AB1J11_013225).
  dTTP => dTMP. dTTP + H2O <=> dTMP + Diphosphate (R11323, EC 3.6.1.9). Catalysed by nucleoside triphosphate diphosphatase: mazG (AB1J11_005195).
  Xanthine => Xanthosine 5'-phosphate. Xanthosine 5'-phosphate + Diphosphate <=> Xanthine + 5-Phospho-alpha-D-ribose 1-diphosphate (R02142, EC 2.4.2.22, 2.4.2.8). Catalysed by hypoxanthine phosphoribosyltransferase: hpt; xanthine phosphoribosyltransferase: gpt.
  Xanthosine 5'-phosphate => Xanthosine. Xanthosine 5'-phosphate + H2O <=> Xanthosine + Orthophosphate (R02719, EC 3.1.3.5). Catalysed by 5'/3'-nucleotidase: surE.
  ATP => AMP. ATP + H2O <=> AMP + Diphosphate (R00087, EC 3.6.1.9). Catalysed by nucleoside triphosphate diphosphatase: mazG.
  GTP => GMP. GTP + H2O <=> GMP + Diphosphate (R00426, EC 3.6.1.9). Catalysed by nucleoside triphosphate diphosphatase: mazG.
  UTP => UMP. UTP + H2O <=> UMP + Diphosphate (R00662, EC 3.6.1.9). Catalysed by nucleoside triphosphate diphosphatase: mazG.
  CTP => CMP. CTP + H2O <=> CMP + Diphosphate (R00515, EC 3.6.1.9). Catalysed by nucleoside triphosphate diphosphatase: mazG.
  dIDP <=> dITP. ATP + dIDP <=> ADP + dITP (R03530, EC 2.7.4.6). Catalysed by nucleoside-diphosphate kinase: ndk.
  2'-Deoxyinosine 5'-phosphate => Deoxyinosine. 2'-Deoxyinosine 5'-phosphate + H2O <=> Deoxyinosine + Orthophosphate (R12958, EC 3.1.3.5). Catalysed by 5'/3'-nucleotidase: surE.
  IDP <=> ITP. ATP + IDP <=> ADP + ITP (R00722, EC 2.7.4.6). Catalysed by nucleoside-diphosphate kinase: ndk.
  dAMP => Deoxyadenosine. dAMP + H2O <=> Deoxyadenosine + Orthophosphate (R02088, EC 3.1.3.5). Catalysed by 5'/3'-nucleotidase: surE.

## Modules complete in this genome
  Adenine ribonucleotide biosynthesis, IMP => ADP,ATP (M00049)
